Pathway: Fluorobenzoate degradation - Bordetella pertussis B1917
KEGG pathway bpet00364
Organism: Bordetella pertussis B1917 (Prokaryotes > Bacteria > Betaproteobacteria > Bordetella)
The steps and any description are KEGG's general ones. This genome's genes are matched to them by orthology.
Class: Metabolism > Xenobiotics biodegradation and metabolism

Reactions:
  5-Fluoromuconolactone => 2-Maleylacetate. 5-Fluoromuconolactone + H2O <=> 2-Maleylacetate + Hydrofluoric acid (R08120, EC 3.1.1.45). Catalysed by carboxymethylenebutenolidase: B1917_2596, B1917_1138.
  4-Fluoromuconolactone => 2-Maleylacetate. 4-Fluoromuconolactone + H2O <=> 2-Maleylacetate + Hydrofluoric acid (R08121, EC 3.1.1.45). Catalysed by carboxymethylenebutenolidase: B1917_2596, B1917_1138.
